One subsystem of 1262755.0 (lanl/friendlyNets), a genome-scale metabolic model of Blautia sp. CAG:237: 3 reactions and 1 gene.
The model file names no subsystems; reactions are grouped by the subsystem or pathway that their identifiers have in BiGG, VMH, KEGG or MetaCyc, so a group may be only a fragment of its pathway.

1. GTP 7,8-8,9-dihydrolase, EC 3.5.4.16
   H2O + GTP -> Formate + H+ + 7,8-Dihydroneopterin 3'-triphosphate  (cytosol)
   Genes: CDB77678.1

2. 1,4-dihydroxy-2-naphthoate octaprenyltransferase, EC 2.5.1.74
   1-4-Dihydroxy-2-naphthoate + Farnesylfarnesylgeraniol -> CO2 + PPi + 2-Demethylmenaquinol 8  (cytosol)

3. 5-demethylubiquinone-8 methyltransferase, EC 2.1.1.64
   S-Adenosyl-L-methionine + 2-Octaprenyl-3-methyl-5-hydroxy-6-methoxy-1,4-benzoquinone -> S-Adenosyl-homocysteine + H+ + Ubiquinol-8  (cytosol)

Subsystem: superpathway of chorismate metabolism